Lactobacillus rhamnosus strain Lrh22 (Tjmoutinho/Lactobacillus): One carbon pool by folate
Organism: Lacticaseibacillus rhamnosus
11 reactions and 7 genes.
The model file names no subsystems; reactions are grouped by the subsystem or pathway that their identifiers have in BiGG, VMH, KEGG or MetaCyc, so a group may be only a fragment of its pathway.

1. 5-methyltetrahydrofolate:NADP+ oxidoreductase, EC 1.5.1.20
   NADP + 5-Methyltetrahydrofolate <=> NADPH + H+ + 5-10-Methylenetetrahydrofolate  (cytosol)
   Genes: 47715_._144_._peg_._1565

2. 5,10-methylenetetrahydrofolate:NADP+ oxidoreductase, EC 1.5.1.5
   NADP + 5-10-Methylenetetrahydrofolate <=> NADPH + 5-10-Methenyltetrahydrofolate  (cytosol)
   Genes: 47715_._144_._peg_._2170 and 47715_._144_._peg_._2170

3. 5,10-Methenyltetrahydrofolate 5-hydrolase(decyclizing), EC 3.5.4.9
   H2O + 5-10-Methenyltetrahydrofolate <=> H+ + 10-Formyltetrahydrofolate  (cytosol)
   Genes: 47715_._144_._peg_._1952 or (47715_._144_._peg_._2170 and 47715_._144_._peg_._2170)

4. Formate:tetrahydrofolate ligase (ADP-forming), EC 6.3.4.3
   ATP + Formate + Tetrahydrofolate <=> ADP + Phosphate + 10-Formyltetrahydrofolate  (cytosol)
   Genes: 47715_._144_._peg_._1952

5. rxn03005, EC 2.1.2.2
   2 H+ + Tetrahydrofolate + N-Formyl-GAR <=> H2O + 5-10-Methenyltetrahydrofolate + GAR  (cytosol)
   Genes: 47715_._144_._peg_._2275

6. S-Aminomethyldihydrolipoylprotein:(6S)-tetrahydrofolate aminomethyltransferase (ammonia-forming), EC 2.1.2.10
   H2O + 5-10-Methenyltetrahydrofolate <=> H+ + 5-Formyltetrahydrofolate  (cytosol)
   Genes: 47715_._144_._peg_._2275

7. 5-Formyltetrahydrofolate:L-glutamate N-formiminotransferase, EC 2.1.2.5
   L-Glutamate + 5-Formyltetrahydrofolate <=> H+ + Tetrahydrofolate + N-Formyl-L-glutamate  (cytosol)
   Genes: 47715_._144_._peg_._2156

8. 5,6,7,8-Tetrahydrofolate:NADP+ oxidoreductase, EC 1.5.1.3
   NADP + Tetrahydrofolate <=> NADPH + H+ + Dihydrofolate  (cytosol)
   Genes: 47715_._144_._peg_._1746

9. Dihydrofolate:NADP+ oxidoreductase, EC 1.5.1.3
   NADP + Dihydrofolate <=> NADPH + H+ + Folate  (cytosol)
   Genes: 47715_._144_._peg_._1746

10. 5-Formyltetrahydrofolate cyclo-ligase (ADP-forming), EC 6.3.3.2
   ATP + 5-Formyltetrahydrofolate => ADP + Phosphate + 5-10-Methenyltetrahydrofolate  (cytosol)
   Genes: 47715_._144_._peg_._2410

11. 5-methyltetrahydrofolate:NAD+ oxidoreductase, EC 1.5.1.20
   NAD + 5-Methyltetrahydrofolate <=> NADH + H+ + 5-10-Methylenetetrahydrofolate  (cytosol)
   Genes: 47715_._144_._peg_._1565

Genes: 47715_._144_._peg_._1565, 47715_._144_._peg_._2170, 47715_._144_._peg_._2156, 47715_._144_._peg_._1952, 47715_._144_._peg_._2410, 47715_._144_._peg_._2275, 47715_._144_._peg_._1746